Lactobacillus plantarum 16 (Tjmoutinho/Lactobacillus): Glycine, serine and threonine metabolism
Organism: Lactiplantibacillus plantarum 16
21 reactions and 29 genes.
The model file names no subsystems; reactions are grouped by the subsystem or pathway that their identifiers have in BiGG, VMH, KEGG or MetaCyc, so a group may be only a fragment of its pathway.

1. ATP:L-aspartate 4-phosphotransferase (rxn00337_c), EC 2.7.2.4
   ATP + L-Aspartate <=> ADP + 4-Phospho-L-aspartate  (cytosol)
   Genes: (1327988_._3_._peg_._1878 or 1327988_._3_._peg_._815) or 1327988_._3_._peg_._472

2. L-Aspartate-4-semialdehyde:NADP+ oxidoreductase (phosphorylating) (rxn01643_c), EC 1.2.1.11
   NADPH + H+ + 4-Phospho-L-aspartate => NADP + Phosphate + L-Aspartate4-semialdehyde  (cytosol)
   Genes: 1327988_._3_._peg_._2100 or 1327988_._3_._peg_._2100

3. L-Homoserine:NAD+ oxidoreductase (rxn01301_c), EC 1.1.1.3
   NAD + L-Homoserine <=> NADH + H+ + L-Aspartate4-semialdehyde  (cytosol)
   Genes: (1327988_._3_._peg_._2071 or 1327988_._3_._peg_._510) or (1327988_._3_._peg_._2071 or 1327988_._3_._peg_._510)

4. L-Homoserine:NADP+ oxidoreductase (rxn01302_c), EC 1.1.1.3
   NADP + L-Homoserine <=> NADPH + H+ + L-Aspartate4-semialdehyde  (cytosol)
   Genes: (1327988_._3_._peg_._2071 or 1327988_._3_._peg_._510) or (1327988_._3_._peg_._2071 or 1327988_._3_._peg_._510)

5. ATP:(R)-glycerate 3-phosphotransferase (rxn01102_c), EC 2.7.1.31
   ATP + Glycerate <=> ADP + H+ + 3-Phosphoglycerate  (cytosol)
   Genes: 1327988_._3_._peg_._2644

6. 3-Phospho-D-glycerate:NAD+ 2-oxidoreductase (rxn01101_c), EC 1.1.1.95
   NAD + 3-Phosphoglycerate <=> NADH + H+ + 3-Phosphonooxypyruvate  (cytosol)
   Genes: 1327988_._3_._peg_._184 or 1327988_._3_._peg_._2266

7. 3-Phosphoserine:2-oxoglutarate aminotransferase (rxn02914_c), EC 2.6.1.52
   2-Oxoglutarate + phosphoserine <=> L-Glutamate + 3-Phosphonooxypyruvate  (cytosol)
   Genes: 1327988_._3_._peg_._185

8. D-Glycerate:NADP+ 2-oxidoreductase (rxn01013_c), EC 1.1.1.79, 1.1.1.81
   NADP + Glycerate <=> NADPH + H+ + Hydroxypyruvate  (cytosol)
   Genes: 1327988_._3_._peg_._637 or 1327988_._3_._peg_._637

9. D-Glycerate:NAD+ 2-oxidoreductase (rxn01011_c), EC 1.1.1.26, 1.1.1.29, 1.1.1.81
   NAD + Glycerate <=> NADH + H+ + Hydroxypyruvate  (cytosol)
   Genes: 1327988_._3_._peg_._637 or 1327988_._3_._peg_._637 or 1327988_._3_._peg_._637

10. ATP:L-homoserine O-phosphotransferase (rxn01300_c), EC 2.7.1.39
   ATP + L-Homoserine <=> ADP + H+ + O-Phospho-L-homoserine  (cytosol)
   Genes: 1327988_._3_._peg_._511

11. O-phospho-L-homoserine phosphate-lyase (adding water;L-threonine-forming) (rxn01069_c), EC 4.2.3.1, 4.2.99.2
   H2O + O-Phospho-L-homoserine => Phosphate + L-Threonine  (cytosol)
   Genes: 1327988_._3_._peg_._2239

12. L-Arginine:glycine amidinotransferase (rxn00404_c), EC 2.1.4.1
   Glycine + L-Arginine <=> Ornithine + Glycocyamine  (cytosol)
   Genes: 1327988_._3_._peg_._2839

13. rxn12191 (rxn12191_c), EC 1.1.1.-, 1.1.1.1
   NADP + Choline <=> NADPH + H+ + Betaine aldehyde  (cytosol)
   Genes: 1327988_._3_._peg_._1320 or 1327988_._3_._peg_._2337 or 1327988_._3_._peg_._2470 or 1327988_._3_._peg_._2892 or 1327988_._3_._peg_._294 or 1327988_._3_._peg_._3080

14. choline dehydrogenase (rxn10770_c), EC 1.1.1.1
   NAD + Choline <=> NADH + H+ + Betaine aldehyde  (cytosol)
   Genes: 1327988_._3_._peg_._1320 or 1327988_._3_._peg_._2337 or 1327988_._3_._peg_._2470 or 1327988_._3_._peg_._2892 or 1327988_._3_._peg_._294 or 1327988_._3_._peg_._3080

15. L-cystathionine cysteine-lyase (deaminating; 2-oxobutanoate-forming) (rxn00742_c), EC 4.4.1.1
   H2O + Cystathionine => NH3 + L-Cysteine + 2-Oxobutyrate  (cytosol)
   Genes: 1327988_._3_._peg_._226

16. L-serine hydro-lyase (adding hydrogen sulfide, L-cysteine-forming) (rxn05909_c), EC 4.2.1.22
   L-Serine + H+ + H2S <=> H2O + L-Cysteine  (cytosol)
   Genes: 1327988_._3_._peg_._227

17. D-serine ammonia-lyase (rxn00166_c), EC 4.3.1.18
   D-Serine => NH3 + Pyruvate  (cytosol)
   Genes: 1327988_._3_._peg_._2254

18. L-serine ammonia-lyase (rxn00165_c), EC 4.2.1.13, 4.3.1.17, 4.3.1.19
   L-Serine => NH3 + Pyruvate  (cytosol)
   Genes: 1327988_._3_._peg_._445 and 1327988_._3_._peg_._446

19. 5,10-Methylenetetrahydrofolate:glycine hydroxymethyltransferase (rxn00692_c), EC 2.1.2.1
   H2O + Glycine + 5-10-Methylenetetrahydrofolate <=> L-Serine + Tetrahydrofolate  (cytosol)
   Genes: 1327988_._3_._peg_._1935

20. L-serine hydro-lyase [adding 1-C-(indol-3-yl)glycerol 3-phosphate; L-tryptophan and glyceraldehyde-3-phosphate-forming] (rxn01964_c), EC 4.2.1.20
   L-Serine + Indoleglycerol phosphate => H2O + L-Tryptophan + Glyceraldehyde3-phosphate  (cytosol)
   Genes: 1327988_._3_._peg_._1313 and 1327988_._3_._peg_._1314

21. S-aminomethyldihydrolipoylprotein:(6S)-tetrahydrofolate aminomethyltransferase (ammonia-forming) (rxn06600_c), EC 2.1.2.10
   Tetrahydrofolate + S-Aminomethyldihydrolipoylprotein => NH3 + 5-10-Methylenetetrahydrofolate + Dihydrolipolprotein  (cytosol)
   Genes: 1327988_._3_._peg_._2207

Genes: 1327988_._3_._peg_._445, 1327988_._3_._peg_._446, 1327988_._3_._peg_._1878, 1327988_._3_._peg_._815, 1327988_._3_._peg_._472, 1327988_._3_._peg_._2644, 1327988_._3_._peg_._1935, 1327988_._3_._peg_._2071, 1327988_._3_._peg_._510, 1327988_._3_._peg_._2100, 1327988_._3_._peg_._637, 1327988_._3_._peg_._511, 1327988_._3_._peg_._2839, 1327988_._3_._peg_._1320, 1327988_._3_._peg_._2337, 1327988_._3_._peg_._2470, 1327988_._3_._peg_._2892, 1327988_._3_._peg_._294, 1327988_._3_._peg_._3080, 1327988_._3_._peg_._2239, 1327988_._3_._peg_._227, 1327988_._3_._peg_._184, 1327988_._3_._peg_._2266, 1327988_._3_._peg_._2207, 1327988_._3_._peg_._226, 1327988_._3_._peg_._2254, 1327988_._3_._peg_._1313, 1327988_._3_._peg_._1314, 1327988_._3_._peg_._185